Sulfur Metabolism (Isethionate) (SMP0422338)

Organism: Bacteroides sp. 1_1_14
Category: Metabolite Pathway / Metabolic
Propagated by homology from SMP0000943

Summary:
The sulfur metabolism pathway starts in three possible ways. The first is the uptake of sulfate through an active transport reaction via a sulfate transport system containing an ATP-binding protein which hydrolyses ATP. Sulfate is converted by the sulfate adenylyltransferase enzymatic complex to adenosine phosphosulfate through the addition of adenine from a molecule of ATP, along with one phosphate group. Adenosine phosphosulfate is further converted to phoaphoadenosine phosphosulfate through an ATP hydrolysis and dehydrogenation reaction by the adenylyl-sulfate kinase. Phoaphoadenosine phosphosulfate is finally dehydrogenated and converted to sulfite by phosphoadenosine phosphosulfate reductase. This reaction requires magnesium, and adenosine 3',5'-diphosphate is the bi-product. A thioredoxin is also oxidized. Sulfite can also be produced from the dehydrogenation of cyanide along with the conversion of thiosulfate to thiocyanate by the thiosulfate sulfurtransferase enzymatic complex. Sulfite next undergoes a series of reactions that lead to the production of pyruvic acid, which is a precursor for pathways such as gluconeogenesis. The first reaction in this series is the conversion of sulfite to hydrogen sulfide through hygrogenation and the deoxygenation of sulfite to form a water molecule. The reaction is catalyzed by the sulfite reductase [NADPH] flavoprotein alpha and beta components. Siroheme, 4Fe-4S, flavin mononucleotide, and FAD function as cofactors or prosthetic groups. Hydrogen sulfide next undergoes dehydrogenation in a reversible reaction to form L-Cysteine and acetic acid, via the cysteine synthase complex and the coenzyme pyridoxal 5'-phosphate. L-Cysteine is dehydrogenated and converted to 2-aminoacrylic acid (a bronsted acid) and hydrogen sulfide(which may be reused) by a larger enzymatic complex composed of cysteine synthase A/B, protein malY, cystathionine-β-lyase, and tryptophanase, along with the coenzyme pyridoxal 5'-phosphate. 2-aminoacrylic acid isomerizes to 2-iminopropanoate, which along with a water molecule and a hydrogen ion is lastly converted to pyruvic acid and ammonium in a spontaneous fashion. The second possible initial starting point for sulfur metabolism is the import of taurine(an alternate sulfur source) into the cytoplasm via the taurine ABC transporter complex. Taurine, oxoglutaric acid, and oxygen are converted to sulfite by the alpha-ketoglutarate-dependent taurine dioxygenase. Carbon dioxide, succinic acid, and aminoacetaldehyde are bi-products of this reaction. Sulfite next enters pyruvic acid synthesis as already described. The third variant of sulfur metabolism starts with the import of an alkyl sulfate, in this case 1-butanesulfonate, into the cytoplasm via an aliphatic sulfonate ABC transporter complex which hydrolyses ATP. 1-butanesulfonate is dehydrogenated and along with oxygen is converted to sulfite and betaine aldehyde by the FMNH2-dependent alkanesulfonate monooxygenase enzyme. Water and flavin mononucleotide(which is used in a subsequent reaction as a prosthetic group) are also produced. Sulfite is next converted to pyruvic acid by the process already described.